AGORA2 Escherichia coli BL21DE3: Pyrimidine catabolism
Organism: Escherichia coli BL21DE3
16 reactions and 18 genes.

reaction | equation | compartment | EC | gene rule | PMID
ATP:2-deoxy-5-hydroxymethylcytidine-5-diphosphate phosphotransferase | 2-Deoxy-5-hydroxymethylcytidine-5-diphosphate + ATP <=> 2-Deoxy-5-hydroxymethylcytidine-5-triphosphate + ADP | cytosol | - | WP_000963837.1 | -
Cytosine Deaminase | cytosine + H2O + H+ => Ammonium + uracil | cytosol | 3.5.4.1 | B21_RS01540 or WP_001301240.1 | -
Pyrimidine-Nucleoside Phosphorylase (Uracil) | phosphate + Uridine <=> alpha-D-Ribose 1-phosphate + uracil | cytosol | 2.4.2.2, 2.4.2.3 | WP_000045178.1 or B21_RS19450 | -
dCTP aminohydrolase (dUMP-forming) | dCTP + 2 H2O => dUMP + Ammonium + Diphosphate | cytosol | - | B21_RS10745 or WP_000553555.1 | -
5-Nucleotidase (dUMP) | dUMP + H2O => Deoxyuridine + phosphate | cytosol | 3.1.3.5, 3.1.3.89 | B21_RS02255 or B21_RS13540 | -
Dihydropyrimidinase (5, 6-Dihydrouracil) | 5,6-dihydrouracil + H2O => N-carbamoyl-beta-alaninate + H+ | cytosol | 3.5.2.2 | B21_RS21180 | -
Dihydropyrimidinase (Dihydrothymine) | 5,6-dihydrothymine + H2O => 3-Ureidoisobutyrate + H+ | cytosol | 3.5.2.2 | B21_RS21180 | -
DUTP Diphosphatase | dUTP + H2O => dUMP + H+ + Diphosphate | cytosol | 3.6.1.-, 3.6.1.23, 3.6.1.9 | (B21_RS18275 or WP_000976070.1) or (WP_001295291.1 or WP_001281927.1 or B21_RS15245) | -
5-Methylcytosine aminohydrolase | 5-Methylcytosine + H2O + H+ => Ammonium + Thymine | cytosol | 3.5.4.1 | B21_RS01540 or WP_001301240.1 | -
Thymidine Phosphorylase | phosphate + Thymidine <=> 2-Deoxy-D-ribose 1-phosphate + Thymine | cytosol | 2.4.2.2, 2.4.2.4 | WP_000477811.1 or B21_RS22485 | -
5-Nucleotidase (UMP) | H2O + UMP => phosphate + Uridine | cytosol | 3.1.3.5 | B21_RS02255 | -
5-Nucleotidase (dCMP) | dCMP + H2O => Deoxycytidine + phosphate | cytosol | 3.1.3.5, 3.1.3.89 | B21_RS02255 | -
Deoxycytidine Deaminase | Deoxycytidine + H2O + H+ => Deoxyuridine + Ammonium | cytosol | 3.5.4.5 | (WP_000553555.1 or B21_RS10745) or B21_RS02490 | -
5-Nucleotidase (CMP) | CMP + H2O => Cytidine + phosphate | cytosol | 3.1.3.5, 3.1.3.91 | B21_RS02255 | -
Cytidine Deaminase | Cytidine + H2O + H+ => Ammonium + Uridine | cytosol | 3.5.4.5 | (B21_RS10745 or WP_000553555.1) or B21_RS02490 | -
5-Nucleotidase (dTMP) | dTMP + H2O => phosphate + Thymidine | cytosol | 3.1.3.35, 3.1.3.5, 3.1.3.89 | B21_RS02255 | -